gamma-linolenate biosynthesis II (animals) in Brachypodium distachyon
Subsystem of Brachypodium_distachyon_SEED_model (dengxiao01/model_contorl), a genome-scale metabolic model of Brachypodium distachyon. It holds 3 reactions and 9 genes.
The model file names no subsystems; reactions are grouped by the subsystem or pathway that their identifiers have in BiGG, VMH, KEGG or MetaCyc, so a group may be only a fragment of its pathway.

1. RXN-9673 (rxn25762_d0), EC 6.2.1.3
   ATP + CoA + Linoleate => PPi + AMP + Linoleoyl-CoA  (stroma_0)
   Genes: Bradi4g41590.2 or Bradi1g48780.1 or Bradi2g45460.1 or Bradi3g03730.1 or Bradi4g26610.1 or Bradi4g16280.2 or Bradi4g44540.1 or Bradi4g42950.1 or Bradi4g08820.1

2. RXN-9673 (rxn25762_r0), EC 6.2.1.3
   ATP + CoA + Linoleate => PPi + AMP + Linoleoyl-CoA  (endoplasmic_Reticulum_0)
   Genes: Bradi4g41590.2 or Bradi1g48780.1 or Bradi2g45460.1 or Bradi3g03730.1 or Bradi4g26610.1 or Bradi4g16280.2 or Bradi4g44540.1 or Bradi4g42950.1 or Bradi4g08820.1

3. RXN-9673 (rxn25762_x0), EC 6.2.1.3
   ATP + CoA + Linoleate => PPi + AMP + Linoleoyl-CoA  (peroxisome_0)
   Genes: Bradi4g41590.2 or Bradi1g48780.1 or Bradi2g45460.1 or Bradi3g03730.1 or Bradi4g26610.1 or Bradi4g16280.2 or Bradi4g44540.1 or Bradi4g42950.1 or Bradi4g08820.1